P1_H3 (Mvgnu/glyclact): Citric Acid Cycle
Organism: an organism or community that the file does not name
12 reactions and 17 genes.
The model file names no subsystems; reactions are grouped by the subsystem or pathway that their identifiers have in BiGG, VMH, KEGG or MetaCyc, so a group may be only a fragment of its pathway.

1. Fumarase, EC 4.2.1.2
   Fumarate + H2O ⇌ L-Malate  (cytosol)
   Genes: PNJCJDOM_00725 or PNJCJDOM_04631
   Rhea 12460, 12461; KEGG R01082; MetaNetX MNXR99705

2. Malate dehydrogenase, EC 1.1.1.299, 1.1.1.37
   L-Malate + NAD+ ⇌ H+ + NADH + Oxaloacetate  (cytosol)
   Genes: PNJCJDOM_02683 or PNJCJDOM_03100
   Rhea 21432, 21433; KEGG R00342; MetaNetX MNXR101439

3. Citrate synthase, EC 2.3.3.1, 2.3.3.16, 2.3.3.3
   Acetyl-CoA + H2O + Oxaloacetate → Citrate + CoA + H+  (cytosol)
   Genes: PNJCJDOM_02685
   Rhea 16845, 16846; KEGG R00351; MetaNetX MNXR96920

4. Aconitate hydratase, EC 4.2.1.3
   Citrate ⇌ Isocitrate  (cytosol)
   Genes: PNJCJDOM_02057
   Rhea 10336, 10337; KEGG R01324; MetaNetX MNXR95384

5. Aconitase (half-reaction B, Isocitrate hydro-lyase), EC 4.2.1.3
   Cis-Aconitate + H2O ⇌ Isocitrate  (cytosol)
   Genes: PNJCJDOM_02057
   Rhea 22144, 22145; KEGG R01900; MetaNetX MNXR95387

6. Isocitrate dehydrogenase (NADP), EC 1.1.1.42
   Isocitrate + NADP+ ⇌ 2-Oxoglutarate + CO2 + NADPH  (cytosol)
   Genes: PNJCJDOM_02684
   Rhea 19629, 19630; KEGG R00267; MetaNetX MNXR100781

7. 2-Oxogluterate dehydrogenase, EC 1.2.1.52, 1.2.4.2, 1.8.1.4, 2.3.1.61
   2-Oxoglutarate + CoA + NAD+ → CO2 + NADH + Succinyl-CoA  (cytosol)
   Genes: PNJCJDOM_05603 or (PNJCJDOM_02584 and PNJCJDOM_02585 and PNJCJDOM_03535)
   Rhea 27786, 27787; KEGG R08549; MetaNetX MNXR95655

8. Succinyl-CoA synthetase (ADP-forming), EC 6.2.1.5
   ATP + CoA + Succinate ⇌ ADP + Phosphate + Succinyl-CoA  (cytosol)
   Genes: PNJCJDOM_01145 and PNJCJDOM_01146
   Rhea 17661, 17662; KEGG R00405; MetaNetX MNXR104635

9. MNXR84838
   2-Oxoglutarate + CoA + 2 Oxidized ferredoxin → CO2 + 2 Reduced ferredoxin + H+ + Succinyl-CoA  (cytosol)

10. 2 oxoglutarate decarboxylase, EC 4.1.1.71
   2-Oxoglutarate + H+ → CO2 + Succinic semialdehyde  (cytosol)
   Genes: PNJCJDOM_02495
   Rhea 10524, 10525; KEGG R00272; MetaNetX MNXR102243

11. Aconitase (half-reaction A, Citrate hydro-lyase), EC 4.2.1.3
   Citrate ⇌ Cis-Aconitate + H2O  (cytosol)
   Genes: PNJCJDOM_02057
   Rhea 10228, 10229; KEGG R01325; MetaNetX MNXR95386

12. Succinate dehydrogenase, EC 1.3.5.1
   FADH2 + Fumarate → FAD + Succinate  (cytosol)
   Genes: PNJCJDOM_04246 and PNJCJDOM_04247 and PNJCJDOM_04248
   Rhea 30343, 30344; KEGG R00408; MetaNetX MNXR99636

Genes: PNJCJDOM_02057, PNJCJDOM_05603, PNJCJDOM_02584, PNJCJDOM_02585, PNJCJDOM_03535, PNJCJDOM_02685, PNJCJDOM_00725, PNJCJDOM_04631, PNJCJDOM_02684, PNJCJDOM_02683, PNJCJDOM_03100, PNJCJDOM_02495, PNJCJDOM_04246, PNJCJDOM_04247, PNJCJDOM_04248, PNJCJDOM_01145, PNJCJDOM_01146